SRR9219993.asm1 (Gibbons-Lab/2021_microbiome_course_data): Transport, extracellular
Organism: an organism or community that the file does not name
70 reactions and 84 genes.
The model file names no subsystems; reactions are grouped by the subsystem or pathway that their identifiers have in BiGG, VMH, KEGG or MetaCyc, so a group may be only a fragment of its pathway.

1. 4 aminobutyrate reversible transport in via proton symport
   4-Aminobutanoate [extracellular space] + H+ [extracellular space] → 4-Aminobutanoate [cytosol] + H+ [cytosol]
   Genes: k141_696_23

2. Acetaldehyde reversible transport
   Acetaldehyde [extracellular space] ⇌ Acetaldehyde [cytosol]
   Genes: none (spontaneous)

3. N-acetyl-D-mannosamine transport via PTS
   N-Acetyl-D-mannosamine [extracellular space] + Phosphoenolpyruvate [cytosol] → N-Acetyl-D-mannosamine 6-phosphate [cytosol] + Pyruvate [cytosol]
   Genes: k141_2916_2 or k141_896_88

4. Acetate transporter
   Acetate [extracellular space] → Acetate [cytosol]
   Genes: k141_1346_125

5. 2 oxoglutarate reversible transport via symport
   2-Oxoglutarate [extracellular space] + H+ [extracellular space] → 2-Oxoglutarate [cytosol] + H+ [cytosol]
   Genes: k141_2916_88 or k141_299_1

6. L alanine reversible transport via proton symport
   L-Alanine [extracellular space] + H+ [extracellular space] → L-Alanine [cytosol] + H+ [cytosol]
   Genes: k141_1346_122 or k141_3640_98 or k141_532_78

7. Alanine-Sodium symporter
   L-Alanine [extracellular space] + Sodium [extracellular space] → L-Alanine [cytosol] + Sodium [cytosol]
   Genes: k141_1346_122 or k141_532_78 or k141_557_7

8. L arganine reversible transport via proton symport
   L-Arginine [extracellular space] + H+ [extracellular space] → L-Arginine [cytosol] + H+ [cytosol]
   Genes: k141_2015_15 or k141_2112_1 or k141_3640_98 or k141_557_7

9. ARGtiDF
   L-Arginine [extracellular space] ⇌ L-Arginine [cytosol]
   Genes: k141_557_7

10. Benzoate transport (diffusion)
   Benzoate [extracellular space] ⇌ Benzoate [cytosol]
   Genes: none (spontaneous)

11. Choline transport via proton symport
   Choline [extracellular space] + H+ [extracellular space] → Choline [cytosol] + H+ [cytosol]
   Genes: k141_2916_185 or k141_2949_9 or k141_3116_3

12. Citrate reversible transport via symport
   Citrate [extracellular space] + H+ [extracellular space] → Citrate [cytosol] + H+ [cytosol]
   Genes: k141_3166_2

13. Citrate transport via sodium symport
   Citrate [extracellular space] + Sodium [extracellular space] → Citrate [cytosol] + Sodium [cytosol]
   Genes: k141_3166_2

14. CO2 transporter via diffusion
   CO2 [extracellular space] ⇌ CO2 [cytosol]
   Genes: k141_1304_33 (can also be spontaneous)

15. L cysteine reversible transport via proton symport
   L-Cysteine [extracellular space] + H+ [extracellular space] → L-Cysteine [cytosol] + H+ [cytosol]
   Genes: k141_2916_115

16. Cytidine transport in via sodium symport
   Cytidine [extracellular space] + Sodium [extracellular space] → Cytidine [cytosol] + Sodium [cytosol]
   Genes: k141_1313_75 or k141_3640_90 or k141_487_29

17. Deoxyadenosine transport in via proton symport
   Deoxyadenosine [extracellular space] + H+ [extracellular space] → Deoxyadenosine [cytosol] + H+ [cytosol]
   Genes: k141_1315_154 or k141_3640_90 or k141_487_29

18. Deoxycytidine transport in via proton symport
   Deoxycytidine [extracellular space] + H+ [extracellular space] → Deoxycytidine [cytosol] + H+ [cytosol]
   Genes: k141_3640_90 or k141_3640_93 or k141_487_29

19. Deoxyguanosine transport in via proton symport
   Deoxyguanosine [extracellular space] + H+ [extracellular space] → Deoxyguanosine [cytosol] + H+ [cytosol]
   Genes: k141_487_29

20. Deoxyinosine transport in via proton symport
   Deoxyinosine [extracellular space] + H+ [extracellular space] → Deoxyinosine [cytosol] + H+ [cytosol]
   Genes: k141_487_29

21. Deoxyribose transport via ABC system
   ATP [cytosol] + Deoxyribose [extracellular space] + H2O [cytosol] → ADP [cytosol] + Deoxyribose [cytosol] + H+ [cytosol] + Phosphate [cytosol]
   Genes: k141_792_2 and k141_792_3 and k141_792_4 and k141_792_5

22. Deoxyuridine transport in via proton symport
   Deoxyuridine [extracellular space] + H+ [extracellular space] → Deoxyuridine [cytosol] + H+ [cytosol]
   Genes: k141_3640_90 or k141_487_29

23. D lactate transport via proton symport
   H+ [extracellular space] + D-Lactate [extracellular space] → H+ [cytosol] + D-Lactate [cytosol]
   Genes: k141_523_31

24. Ethanolamine transport via diffusion  extracellular
   Ethanolamine [extracellular space] ⇌ Ethanolamine [cytosol]
   Genes: k141_896_61

25. Iron  II  transport
   Fe2+ [extracellular space] → Fe2+ [cytosol]
   Genes: k141_1330_19 or k141_1835_69 or k141_1997_46 or k141_432_29

26. Transport of N-Formimidoyl-L-Glutamate
   N-Formimidoyl-L-glutamate [cytosol] ⇌ N-Formimidoyl-L-glutamate [extracellular space]

27. Formate transport via diffusion
   Formate [cytosol] → Formate [extracellular space]
   Genes: k141_1304_5

28. Fructose transport via PEP:Pyr PTS (f6p generating)
   D-Fructose [extracellular space] + Phosphoenolpyruvate [cytosol] → D-Fructose 6-phosphate [cytosol] + Pyruvate [cytosol]
   Genes: k141_3438_2 or k141_3640_87 or (k141_1997_87 and k141_1997_88) or (k141_2143_66 and k141_3640_87) or (k141_2352_27 and k141_2916_203 and k141_339_2) or (k141_2916_203 and k141_339_1 and k141_339_2) or (k141_2143_63 and k141_2352_26 and k141_2916_203 and k141_339_2) or (k141_2352_27 and k141_2916_201 and k141_2916_203 and k141_339_2)

29. Fumarate transport via proton symport (2 H)
   Fumarate [extracellular space] + 2 H+ [extracellular space] → Fumarate [cytosol] + 2 H+ [cytosol]
   Genes: k141_2963_12

30. D-glucose transport in via proton symport
   D-Glucose [extracellular space] + H+ [extracellular space] → D-Glucose [cytosol] + H+ [cytosol]
   Genes: k141_1313_21 or k141_3145_64

31. L glutamine reversible transport via proton symport
   L-Glutamine [extracellular space] + H+ [extracellular space] → L-Glutamine [cytosol] + H+ [cytosol]
   Genes: k141_3640_98

32. Glyceraldehyde facilitated diffusion
   D-Glyceraldehyde [extracellular space] ⇌ D-Glyceraldehyde [cytosol]
   Genes: k141_1304_33 or k141_1997_59

33. Glycolate transport via proton symport, reversible
   Glycolate [extracellular space] + H+ [extracellular space] → Glycolate [cytosol] + H+ [cytosol]
   Genes: k141_3201_72 or k141_523_31

34. Glycerol transport via channel
   Glycerol [cytosol] ⇌ Glycerol [extracellular space]
   Genes: k141_1304_33 or k141_1997_59

35. Glycine reversible transport via proton symport
   Glycine [extracellular space] + H+ [extracellular space] → Glycine [cytosol] + H+ [cytosol]
   Genes: k141_1330_39 or k141_1346_122 or k141_3640_98 or k141_532_78

36. Glycine transport via sodium symport
   Glycine [extracellular space] + Sodium [extracellular space] → Glycine [cytosol] + Sodium [cytosol]
   Genes: k141_1346_122

37. Guanosine transport in via proton symport
   Guanosine [extracellular space] + H+ [extracellular space] → Guanosine [cytosol] + H+ [cytosol]
   Genes: k141_1315_154

38. Guanine transport
   Guanine [extracellular space] ⇌ Guanine [cytosol]
   Genes: k141_557_20

39. Guanine reversible transport via proton symport
   Guanine [extracellular space] + H+ [extracellular space] → Guanine [cytosol] + H+ [cytosol]
   Genes: k141_1313_38 or k141_151_33

40. H2O transport via diffusion
   H2O [extracellular space] ⇌ H2O [cytosol]
   Genes: k141_1304_33 or k141_1313_21 or k141_1997_59 (can also be spontaneous)

41. Hypoxanthine reversible transport via proton symport
   H+ [extracellular space] + Hypoxanthine [extracellular space] → H+ [cytosol] + Hypoxanthine [cytosol]
   Genes: k141_1313_38 or k141_151_33

42. L lysine reversible transport via proton symport
   H+ [extracellular space] + L-Lysine [extracellular space] → H+ [cytosol] + L-Lysine [cytosol]
   Genes: k141_3640_98

43. LYStiDF
   L-Lysine [extracellular space] ⇌ L-Lysine [cytosol]
   Genes: k141_3640_98 or k141_557_7

44. L lactate reversible transport via proton symport
   H+ [extracellular space] + L-Lactate [extracellular space] → H+ [cytosol] + L-Lactate [cytosol]
   Genes: k141_2627_4 or k141_3201_72 or k141_523_31

45. Maltotetraose transport via ABC system, EC 3.6.3
   ATP [cytosol] + H2O [cytosol] + Maltotetraose [extracellular space] → ADP [cytosol] + H+ [cytosol] + Maltotetraose [cytosol] + Phosphate [cytosol]
   Genes: k141_1091_10 and k141_1091_11 and k141_1091_9

46. Maltose transport in via proton symport
   H+ [extracellular space] + Maltose [extracellular space] → H+ [cytosol] + Maltose [cytosol]
   Genes: k141_1346_162

47. Malate transport via proton symport (2 H)
   2 H+ [extracellular space] + L-Malate [extracellular space] → 2 H+ [cytosol] + L-Malate [cytosol]
   Genes: k141_2963_12

48. D mannose transport in via proton symport
   H+ [extracellular space] + D-Mannose [extracellular space] → H+ [cytosol] + D-Mannose [cytosol]
   Genes: k141_1346_162 or k141_621_17

49. Sodium transport (uniport)
   Sodium [extracellular space] → Sodium [cytosol]
   Genes: k141_1313_21 or k141_2198_58

50. Sodium proton antiporter  HNA is 11
   H+ [extracellular space] + Sodium [cytosol] → H+ [cytosol] + Sodium [extracellular space]
   Genes: k141_1346_134 or k141_1346_67 or k141_152_30 or k141_152_58 or k141_2023_4 or k141_2198_58 or k141_557_15

51. Ammonia reversible transport
   Ammonium [extracellular space] ⇌ Ammonium [cytosol]
   Genes: k141_1997_59 or k141_557_41

52. Nmntp
   H+ [extracellular space] + NMN [extracellular space] → H+ [cytosol] + NMN [cytosol]
   Genes: k141_654_18

53. Heme transport
   Protoheme [extracellular space] ⇌ Protoheme [cytosol]

54. Phosphate reversible transport via symport
   H+ [extracellular space] + Phosphate [extracellular space] → H+ [cytosol] + Phosphate [cytosol]
   Genes: k141_1262_49 or k141_182_10 or k141_232_77

55. Pantothenate reversible transport via proton symport
   H+ [extracellular space] + (R)-Pantothenate [extracellular space] → H+ [cytosol] + (R)-Pantothenate [cytosol]
   Genes: k141_2198_57

56. L proline reversible transport via proton symport
   H+ [extracellular space] + L-Proline [extracellular space] → H+ [cytosol] + L-Proline [cytosol]
   Genes: k141_2198_11 or k141_2783_18 or k141_2963_17 or k141_3169_138 or k141_68_36

57. Na+/Proline-L symporter
   Sodium [extracellular space] + L-Proline [extracellular space] → Sodium [cytosol] + L-Proline [cytosol]
   Genes: k141_3169_138

58. Pyruvate transport in via proton symport
   H+ [extracellular space] + Pyruvate [extracellular space] → H+ [cytosol] + Pyruvate [cytosol]
   Genes: k141_1262_49

59. Spermidine transport in via proton antiport
   H+ [extracellular space] + Spermidine [cytosol] → H+ [cytosol] + Spermidine [extracellular space]
   Genes: k141_271_45

60. Succinate transport via proton symport
   H+ [extracellular space] + Succinate [extracellular space] → H+ [cytosol] + Succinate [cytosol]
   Genes: k141_2916_88 or k141_2963_12 or k141_532_5

61. Thymidine transport in via sodium symport
   Sodium [extracellular space] + Thymidine [extracellular space] → Sodium [cytosol] + Thymidine [cytosol]
   Genes: k141_1313_75 or k141_3640_90 or k141_487_29

62. Thymine reversible transport via facilated diffusion
   Thymine [extracellular space] ⇌ Thymine [cytosol]
   Genes: k141_557_20

63. Uracil transport via facilated diffusion
   Uracil [extracellular space] ⇌ Uracil [cytosol]
   Genes: k141_557_20 or k141_896_13

64. Urea transport via facilitate diffusion
   Urea [extracellular space] ⇌ Urea [cytosol]
   Genes: k141_1304_33 or k141_1313_21 or k141_1997_59

65. Uridine transport in via proton symport
   H+ [extracellular space] + Uridine [extracellular space] → H+ [cytosol] + Uridine [cytosol]
   Genes: k141_3640_90 or k141_3640_93 or k141_487_29

66. Xanthosine transport in via proton symport
   H+ [extracellular space] + Xanthosine [extracellular space] → H+ [cytosol] + Xanthosine [cytosol]
   Genes: k141_1315_154

67. D xylose reversible transport
   D-Xylose [extracellular space] ⇌ D-Xylose [cytosol]
   Genes: k141_3201_132 or (k141_2916_201 and k141_2916_203 and k141_339_2)

68. Ornithine transport via diffusion
   Ornithine [extracellular space] ⇌ Ornithine [cytosol]
   Genes: k141_557_7

69. Putrescine/ornithine antiporter
   Ornithine [cytosol] + Putrescine [extracellular space] ⇌ Ornithine [extracellular space] + Putrescine [cytosol]
   Genes: k141_1315_114

70. Orntithine reversible transport in via proton symport
   H+ [extracellular space] + Ornithine [extracellular space] → H+ [cytosol] + Ornithine [cytosol]
   Genes: k141_2112_1 or k141_3640_98

Genes: k141_696_23, k141_2916_2, k141_896_88, k141_1346_125, k141_2916_88, k141_299_1, k141_1346_122, k141_3640_98, k141_532_78, k141_557_7, k141_2015_15, k141_2112_1, k141_2916_185, k141_2949_9, k141_3116_3, k141_3166_2, k141_1304_33, k141_2916_115, k141_1313_75, k141_3640_90, k141_487_29, k141_1315_154, k141_3640_93, k141_792_2, k141_792_3, k141_792_4, k141_792_5, k141_523_31, k141_896_61, k141_1330_19, k141_1835_69, k141_1997_46, k141_432_29, k141_1304_5, k141_3438_2, k141_3640_87, k141_1997_87, k141_1997_88, k141_2143_66, k141_2352_27, k141_2916_203, k141_339_2, k141_339_1, k141_2143_63, k141_2352_26, k141_2916_201, k141_2963_12, k141_1313_21, k141_3145_64, k141_1997_59, k141_3201_72, k141_1330_39, k141_557_20, k141_1313_38, k141_151_33, k141_2627_4, k141_1091_10, k141_1091_11, k141_1091_9, k141_1346_162, k141_621_17, k141_2198_58, k141_1346_134, k141_1346_67, k141_152_30, k141_152_58, k141_2023_4, k141_557_15, k141_557_41, k141_654_18, k141_1262_49, k141_182_10, k141_232_77, k141_2198_57, k141_2198_11, k141_2783_18, k141_2963_17, k141_3169_138, k141_68_36, k141_1315_114, k141_271_45, k141_532_5, k141_896_13, k141_3201_132